Lysine biosynthesis in Marinomonas posidonica (strain CECT 7376 / NCIMB 14433 / IVIA-Po-181)
Subsystem of Path2Models BMID000000141365, a genome-scale metabolic model of Marinomonas posidonica (strain CECT 7376 / NCIMB 14433 / IVIA-Po-181). It holds 16 reactions and 32 genes.
The model assigns no subsystems; reactions are grouped by the KEGG pathway of their KEGG reaction, so a group may be only a fragment of its pathway. Arrows are two-way because the pipeline did not curate directions.

1. ATP:L-aspartate 4-phosphotransferase, EC 2.7.2.4
   ATP + L-aspartate(1-) <=> 4-phosphonato-L-aspartic acid(2-) + ADP  (intracellular)
   Genes: Mar181_0676 or Mar181_2692 or MetaCyc_GI6N_690_MONOMER or MetaCyc_GI6N_2779_MONOMER

2. L-Aspartate-4-semialdehyde:NADP+ oxidoreductase (phosphorylating), EC 1.2.1.11
   H(+) + 4-phosphonato-L-aspartic acid(2-) + NADPH <=> L-aspartate 4-semialdehyde + NADP(+) + phosphate  (intracellular)
   Genes: Mar181_1890 or MetaCyc_GI6N_1960_MONOMER

3. L-Homoserine:NAD+ oxidoreductase, EC 1.1.1.3
   H(+) + NADH(2-) + L-aspartate 4-semialdehyde <=> L-homoserine zwitterion + NAD(+)  (intracellular)
   Genes: Mar181_0606

4. L-homoserine:NADP+ oxidoreductase, EC 1.1.1.3
   H(+) + L-aspartate 4-semialdehyde + NADPH <=> L-homoserine zwitterion + NADP(+)  (intracellular)
   Genes: Mar181_0606 or MetaCyc_GI6N_620_MONOMER

5. 2,3,4,5-Tetrahydrodipicolinate:NADP+ oxidoreductase, EC 1.3.1.26
   H(+) + NADPH + (S)-2,3-dihydrodipicolinate <=> (S)-2,3,4,5-tetrahydrodipicolinate(2-) + NADP(+)  (intracellular)
   Genes: Mar181_2703

6. 2,3,4,5-Tetrahydrodipicolinate:NAD+ oxidoreductase, EC 1.3.1.26
   H(+) + NADH(2-) + (S)-2,3-dihydrodipicolinate <=> (S)-2,3,4,5-tetrahydrodipicolinate(2-) + NAD(+)  (intracellular)
   Genes: Mar181_2703

7. Succinyl-CoA:2,3,4,5-tetrahydropyridine-2,6-dicarboxylate N-succinyltransferase, EC 2.3.1.117
   H2O + (S)-2,3,4,5-tetrahydrodipicolinate(2-) + succinyl-CoA(5-) <=> CoA + L-2-succinylamino-6-oxoheptanedioate(3-)  (intracellular)
   Genes: Mar181_2634

8. N-Succinyl-L-2,6-diaminoheptanedioate:2-oxoglutarate amino-transferase, EC 2.6.1.17
   L-2-succinylamino-6-oxoheptanedioate(3-) + L-glutamate <=> N-(3-carboxylatopropionyl)-LL-2,6-diaminopimelate(2-) + 2-oxoglutarate  (intracellular)
   Genes: Mar181_2633 or Mar181_2733 or MetaCyc_GI6N_2822_MONOMER

9. LL-2,6-diaminoheptanedioate:2-oxoglutarate aminotransferase, EC 2.6.1.83
   H(+) + H2O + (S)-2,3,4,5-tetrahydrodipicolinate(2-) + L-glutamate <=> 2-oxoglutarate + (2S,6S)-2,6-diaminopimelic acid dizwitterion  (intracellular)
   Genes: MetaCyc_GI6N_2720_MONOMER

10. N-Succinyl-LL-2,6-diaminoheptanedioate amidohydrolase, EC 3.5.1.18
   succinate(2-) + (2S,6S)-2,6-diaminopimelic acid dizwitterion <=> N-(3-carboxylatopropionyl)-LL-2,6-diaminopimelate(2-) + H2O  (intracellular)
   Genes: Mar181_2637 or MetaCyc_GI6N_2724_MONOMER

11. LL-2,6-Diaminoheptanedioate 2-epimerase, EC 5.1.1.7
   (2S,6S)-2,6-diaminopimelic acid dizwitterion <=> meso-2,6-diaminopimelic acid dizwitterion  (intracellular)
   Genes: Mar181_0717 or Mar181_3008 or MetaCyc_GI6N_743_MONOMER or MetaCyc_GI6N_3100_MONOMER

12. meso-2,6-diaminoheptanedioate carboxy-lyase (L-lysine-forming), EC 4.1.1.20
   H(+) + meso-2,6-diaminopimelic acid dizwitterion <=> CO(2) + L-lysinium(1+)  (intracellular)
   Genes: Mar181_0716 or MetaCyc_GI6N_742_MONOMER

13. UDP-N-acetylmuramoyl-L-alanyl-D-glutamate:(L)-meso-2,6-diaminoheptanedioate gamma-ligase (ADP-forming), EC 6.3.2.13
   H(+) + UDP-N-acetylmuramoyl-L-alanyl-D-gamma-glutamyl-meso-2,6-diaminoheptanedioate(4-) + ADP + phosphate <=> ATP + meso-2,6-diaminopimelic acid dizwitterion + UDP-N-acetylmuramoyl-L-alanyl-D-glutamate(4-)  (intracellular)
   Genes: Mar181_1451 or MetaCyc_GI6N_1487_MONOMER

14. R04336, EC 3.5.99.-
   H(+) + H2O + (S)-2,3,4,5-tetrahydrodipicolinate(2-) <=> (S)-2-amino-6-oxopimelate  (intracellular)

15. L-aspartate-4-semialdehyde hydro-lyase [adding pyruvate and cyclizing; (2S,4S)-4-hydroxy-2,3,4,5-tetrahydrodipicolinate-forming], EC 4.3.3.-, 4.3.3.7
   pyruvate + L-aspartate 4-semialdehyde <=> H(+) + H2O + (4S)-4-hydroxy-2,3,4,5-tetrahydro-(2S)-dipicolinate  (intracellular)
   Genes: Mar181_0043 or Mar181_1139 or Mar181_1846 or MetaCyc_GI6N_43_MONOMER or MetaCyc_GI6N_1173_MONOMER or MetaCyc_GI6N_1916_MONOMER

16. UDP-N-acetylmuramoyl-L-alanyl-D-glutamyl-meso-2,6-diaminoheptanedioate:D-alanyl-D-alanine ligase(ADP-forming), EC 6.3.2.10, 6.3.2.15
   H(+) + UDP-N-acetylmuramoyl-L-alanyl-D-glutamyl-6-carboxy-L-lysyl-D-alanyl-D-alanine + ADP + phosphate <=> UDP-N-acetylmuramoyl-L-alanyl-D-gamma-glutamyl-meso-2,6-diaminoheptanedioate(4-) + ATP + D-alanyl-D-alanine  (intracellular)
   Genes: Mar181_1452 or MetaCyc_GI6N_1488_MONOMER